One subsystem of TBepi3256Balanced (celawson87/reverseEcology), a genome-scale metabolic model of an organism or community that the file does not name: 3 reactions and 2 genes.

1. 6,7-Dimethyl-8-(1-D-ribityl)lumazine:6,7-dimethyl-8-(1-D-ribityl), EC 2.5.1.9
   2 6-7-Dimethyl-8--1-D-ribityllumazine => 4--1-D-Ribitylamino-5-aminouracil + Riboflavin  (cytoplasm)
   Genes: kb|g.236059.CDS.240

2. ATP:riboflavin 5'-phosphotransferase, EC 2.7.1.26
   ATP + Riboflavin <=> ADP + FMN  (cytoplasm)
   Genes: kb|g.236059.CDS.646 and kb|g.236059.CDS.646

3. ATP:FMN adenylyltransferase, EC 2.7.7.2
   ATP + FMN => PPi + FAD  (cytoplasm)
   Genes: kb|g.236059.CDS.646 and kb|g.236059.CDS.646

Genes: kb|g.236059.CDS.240, kb|g.236059.CDS.646

Subsystem: riboflavin to FAD|Riboflavin, FMN and FAD metabolism